A KEGG organism pathway
Organism: Equus asinus (ass) (Eukaryotes > Animals > Mammals > Perissodactyla) (part 4 of 14)
Derived from the reference map by orthology, which does not show that the pathway is active here.

[Reaction sequence 25]
(9) 2-Polyprenyl-3-methyl-5-hydroxy-6-methoxy-1,4-benzoquinone <=> Ubiquinone. 2-Polyprenyl-3-methyl-5-hydroxy-6-methoxy-1,4-benzoquinone + S-Adenosyl-L-methionine <=> Ubiquinone + S-Adenosyl-L-homocysteine (R08781, EC 2.1.1.64). Catalysed by polyprenyldihydroxybenzoate methyltransferase / 3-demethylubiquinol 3-O-methyltransferase: COQ3.

[Reaction sequence 26]
(1) D-Glucose 1-phosphate <=> UDP-glucose. UTP + D-Glucose 1-phosphate <=> Diphosphate + UDP-glucose (R00289, EC 2.7.7.9). Catalysed by UTP--glucose-1-phosphate uridylyltransferase: UGP2 (106828369).
(2) UDP-glucose <=> UDP-glucuronate. Reaction R00286 (UGDH), as in step 1 of reaction sequence 21.
(3) UDP-glucuronate <=> beta-D-Glucuronoside. Reaction R01383 (106826094, 106826096, 106826098, 106838827, 106840157, 106840158, 106840160, 106843227, 106843230, 106843231, 106844762, 106844855, 106844857), as in step 2 of reaction sequence 21.
(4) beta-D-Glucuronoside <=> D-Glucuronate. Reaction R01478 (GUSB, KL), as in step 3 of reaction sequence 21.
(5) D-Glucuronate <=> L-Gulonate. Reaction R01481 (AKR1A1), as in step 4 of reaction sequence 21.
(6) L-Gulonate <=> L-Gulono-1,4-lactone. L-Gulono-1,4-lactone + H2O <=> L-Gulonate (R02933, EC 3.1.1.17). Catalysed by gluconolactonase: RGN (106847998).
(7) L-Gulono-1,4-lactone => Ascorbate. L-Gulono-1,4-lactone + Oxygen <=> L-xylo-Hexulonolactone + Hydrogen peroxide (R03184, EC 1.1.3.8). Catalysed by L-gulonolactone oxidase: 106832515. Then: Ascorbate <=> L-xylo-Hexulonolactone (R00647). Non-enzymatic. Alternatively: L-Gulono-1,4-lactone + Oxygen <=> Ascorbate + Hydrogen peroxide (R10053, EC 1.1.3.8). Catalysed by L-gulonolactone oxidase: 106832515.

[Reaction sequence 27]
(1) L-Tryptophan <=> L-Formylkynurenine. Reaction R00678 (TDO2, IDO1, IDO2), as in step 1 of reaction sequence 24.
(2) L-Formylkynurenine <=> L-Kynurenine. Reaction R01959 (AFMID), as in step 2 of reaction sequence 24.
(3) L-Kynurenine <=> 3-Hydroxy-L-kynurenine. Reaction R01960 (KMO), as in step 3 of reaction sequence 24.
(4) 3-Hydroxy-L-kynurenine <=> 3-Hydroxyanthranilate. Reaction R02668 (KYNU), as in step 4 of reaction sequence 24.
(5) 3-Hydroxyanthranilate <=> 2-Amino-3-carboxymuconate semialdehyde. Reaction R02665 (HAAO), as in step 5 of reaction sequence 24.
(6) 2-Amino-3-carboxymuconate semialdehyde <=> 2-Aminomuconate semialdehyde. 2-Amino-3-carboxymuconate semialdehyde <=> 2-Aminomuconate semialdehyde + CO2 (R04323, EC 4.1.1.45). Catalysed by aminocarboxymuconate-semialdehyde decarboxylase: ACMSD (106836535).
(7) 2-Aminomuconate semialdehyde <=> 2-Aminomuconate. 2-Aminomuconate semialdehyde + NAD+ + H2O <=> 2-Aminomuconate + H+ + NADH (R03889, EC 1.2.1.32). Catalysed by aminomuconate-semialdehyde dehydrogenase: ALDH8A1 (106837182).

[Reaction sequence 28]
(1) Acetyl-CoA <=> Acetoacetyl-CoA. Reaction R00238 (ACAT2, ACAT1, ACAA2, HADHB, 123286739, ACAA1), as in step 28 of reaction sequence 3.
(2) Acetoacetyl-CoA + Acetyl-CoA <=> (S)-3-Hydroxy-3-methylglutaryl-CoA. (S)-3-Hydroxy-3-methylglutaryl-CoA + CoA <=> Acetyl-CoA + H2O + Acetoacetyl-CoA (R01978, EC 2.3.3.10). Catalysed by hydroxymethylglutaryl-CoA synthase: HMGCS2 (106824641), HMGCS1 (106825003).
(3) (S)-3-Hydroxy-3-methylglutaryl-CoA <=> (R)-Mevalonate. (R)-Mevalonate + CoA + 2 NADP+ <=> (S)-3-Hydroxy-3-methylglutaryl-CoA + 2 NADPH + 2 H+ (R02082, EC 1.1.1.34). Catalysed by hydroxymethylglutaryl-CoA reductase (NADPH): HMGCR (106824005).
(4) (R)-Mevalonate <=> (R)-5-Phosphomevalonate. ATP + (R)-Mevalonate <=> ADP + (R)-5-Phosphomevalonate (R02245, EC 2.7.1.36). Catalysed by mevalonate kinase: MVK (106848080).
(5) (R)-5-Phosphomevalonate <=> (R)-5-Diphosphomevalonate. ATP + (R)-5-Phosphomevalonate <=> ADP + (R)-5-Diphosphomevalonate (R03245, EC 2.7.4.2). Catalysed by phosphomevalonate kinase: PMVK (106828521).
(6) (R)-5-Diphosphomevalonate <=> Isopentenyl diphosphate. ATP + (R)-5-Diphosphomevalonate <=> ADP + Orthophosphate + Isopentenyl diphosphate + CO2 (R01121, EC 4.1.1.33). Catalysed by diphosphomevalonate decarboxylase: MVD (106828254).
(7) Isopentenyl diphosphate <=> Dimethylallyl diphosphate (R01123, EC 5.3.3.2). Catalysed by isopentenyl-diphosphate Delta-isomerase: IDI1 (106840621).

[Reaction sequence 29]
(1) Cholesterol <=> 20alpha-Hydroxycholesterol. Cholesterol + Oxygen + 2 H+ + 2 Reduced adrenal ferredoxin <=> 20alpha-Hydroxycholesterol + H2O + 2 Oxidized adrenal ferredoxin (R01454, EC 1.14.15.6). Catalysed by cholesterol monooxygenase (side-chain-cleaving): CYP11A1 (106842692).
(2) 20alpha-Hydroxycholesterol <=> 20alpha,22beta-Dihydroxycholesterol. 20alpha-Hydroxycholesterol + Oxygen + 2 Reduced adrenal ferredoxin + 2 H+ <=> 20alpha,22beta-Dihydroxycholesterol + H2O + 2 Oxidized adrenal ferredoxin (R04854, EC 1.14.15.6). Catalysed by cholesterol monooxygenase (side-chain-cleaving): CYP11A1.
(3) From the substrate of step 1: Cholesterol <=> 22(R)-Hydroxycholesterol. Cholesterol + Oxygen + 2 Reduced adrenal ferredoxin + 2 H+ <=> 22(R)-Hydroxycholesterol + H2O + 2 Oxidized adrenal ferredoxin (R02723, EC 1.14.15.6). Catalysed by cholesterol monooxygenase (side-chain-cleaving): CYP11A1.
(4) 22(R)-Hydroxycholesterol <=> 20alpha,22beta-Dihydroxycholesterol. 22(R)-Hydroxycholesterol + Oxygen + 2 Reduced adrenal ferredoxin + 2 H+ <=> 20alpha,22beta-Dihydroxycholesterol + H2O + 2 Oxidized adrenal ferredoxin (R04855, EC 1.14.15.6). Catalysed by cholesterol monooxygenase (side-chain-cleaving): CYP11A1.
(5) 20alpha,22beta-Dihydroxycholesterol <=> Pregnenolone. 20alpha,22beta-Dihydroxycholesterol + Oxygen + 2 Reduced adrenal ferredoxin + 2 H+ <=> 4-Methylpentanal + Pregnenolone + 2 H2O + 2 Oxidized adrenal ferredoxin (R03933, EC 1.14.15.6). Catalysed by cholesterol monooxygenase (side-chain-cleaving): CYP11A1.
(6) Pregnenolone <=> Progesterone. Pregnenolone + NAD+ <=> Progesterone + NADH + H+ (R02216, EC 1.1.1.145, 5.3.3.1). Catalysed by 3beta-hydroxy-Delta5-steroid dehydrogenase / steroid Delta-isomerase: HSD3B2.

[Reaction sequence 30]
(1) Pregnenolone <=> 17alpha-Hydroxypregnenolone. Reaction R03783 (CYP17A1), as in step 1 of reaction sequence 13.
(2) 17alpha-Hydroxypregnenolone <=> Dehydroepiandrosterone. 17alpha-Hydroxypregnenolone + [Reduced NADPH---hemoprotein reductase] + Oxygen <=> Dehydroepiandrosterone + Acetate + [Oxidized NADPH---hemoprotein reductase] + H2O (R08517, EC 1.14.14.32). Catalysed by steroid 17alpha-monooxygenase / 17alpha-hydroxyprogesterone deacetylase: CYP17A1.
(3) Dehydroepiandrosterone <=> Androstenedione. Dehydroepiandrosterone + NAD+ <=> Androstenedione + NADH + H+ (R01837, EC 1.1.1.145, 5.3.3.1). Catalysed by 3beta-hydroxy-Delta5-steroid dehydrogenase / steroid Delta-isomerase: HSD3B2.
(4) Androstenedione <=> 19-Hydroxyandrost-4-ene-3,17-dione. Androstenedione + [Reduced NADPH---hemoprotein reductase] + Oxygen <=> 19-Hydroxyandrost-4-ene-3,17-dione + [Oxidized NADPH---hemoprotein reductase] + H2O (R01840, EC 1.14.14.14). Catalysed by aromatase: CYP19A1 (106838329).
(5) 19-Hydroxyandrost-4-ene-3,17-dione <=> 19-Oxoandrost-4-ene-3,17-dione. 19-Hydroxyandrost-4-ene-3,17-dione + [Reduced NADPH---hemoprotein reductase] + Oxygen <=> 19-Oxoandrost-4-ene-3,17-dione + [Oxidized NADPH---hemoprotein reductase] + 2 H2O (R04759, EC 1.14.14.14). Catalysed by aromatase: CYP19A1.
(6) 19-Oxoandrost-4-ene-3,17-dione <=> Estrone. 19-Oxoandrost-4-ene-3,17-dione + Oxygen + [Reduced NADPH---hemoprotein reductase] <=> Estrone + Formate + [Oxidized NADPH---hemoprotein reductase] + H2O (R02351, EC 1.14.14.14). Catalysed by aromatase: CYP19A1.

[Reaction sequence 31]
(1) Uracil <=> 5,6-Dihydrouracil. 5,6-Dihydrouracil + NADP+ <=> Uracil + NADPH + H+ (R00978, EC 1.3.1.2). Catalysed by dihydropyrimidine dehydrogenase (NADP+): DPYD (106828119).
(2) 5,6-Dihydrouracil <=> 3-Ureidopropionate. 5,6-Dihydrouracil + H2O <=> 3-Ureidopropionate (R02269, EC 3.5.2.2). Catalysed by dihydropyrimidinase: DPYS (106848618).
(3) 3-Ureidopropionate <=> beta-Alanine. 3-Ureidopropionate + H2O <=> beta-Alanine + CO2 + Ammonia (R00905, EC 3.5.1.6). Catalysed by beta-ureidopropionase: UPB1 (106847128).
(4) New starting compound: Thymine <=> (R)-5,6-Dihydrothymine. (R)-5,6-Dihydrothymine + NADP+ <=> Thymine + NADPH + H+ (R01415, EC 1.3.1.2). Catalysed by dihydropyrimidine dehydrogenase (NADP+): DPYD.
(5) (R)-5,6-Dihydrothymine <=> (R)-3-Ureidoisobutyrate. (R)-5,6-Dihydrothymine + H2O <=> (R)-3-Ureidoisobutyrate (R03055, EC 3.5.2.2). Catalysed by dihydropyrimidinase: DPYS.
(6) (R)-3-Ureidoisobutyrate <=> (R)-3-Amino-2-methylpropanoate. (R)-3-Ureidoisobutyrate + H2O <=> (R)-3-Amino-2-methylpropanoate + CO2 + Ammonia (R04666, EC 3.5.1.6). Catalysed by beta-ureidopropionase: UPB1.

[Reaction sequence 32]
(1) [Protein]-L-serine + UDP-N-acetyl-D-galactosamine <=> Tn antigen. UDP-N-acetyl-D-galactosamine + [Protein]-L-serine <=> UDP + Tn antigen (R05907, EC 2.4.1.41). Catalysed by polypeptide N-acetylgalactosaminyltransferase: GALNT11 (106823360), GALNTL5 (106823382), GALNT1 (106823548), GALNT13 (106824779), GALNT8 (106831493), GALNT7 (106831726), GALNTL6 (106831741), GALNT15 (106831767), GALNT17 (106831843), GALNT18 (106833093), GALNT10 (106834924), GALNT6 (106835231), GALNT5 (106841968), GALNT12 (106842917), GALNT2 (106843065), GALNT3 (106843347), GALNT9 (106843871), GALNT4 (106845649), GALNT14 (106847247), GALNT16 (106847740).
(2) Tn antigen <=> Thomsen-Friedenreich antigen. UDP-D-galactose + Tn antigen <=> UDP + Thomsen-Friedenreich antigen (R05908, EC 2.4.1.122). Catalysed by glycoprotein-N-acetylgalactosamine 3-beta-galactosyltransferase: C1GALT1 (106839569); C1GALT1-specific chaperone 1: C1GALT1C1 (106824852), 106848097, C1GALT1C1L (123286405).
(3) Thomsen-Friedenreich antigen <=> (Gal)1 (GalNAc)1 (GlcNAc)1 (Ser/Thr)1. UDP-N-acetyl-D-glucosamine + Thomsen-Friedenreich antigen <=> UDP + G00025 (R05912, EC 2.4.1.102). Catalysed by beta-1,3-galactosyl-O-glycosyl-glycoprotein beta-1,6-N-acetylglucosaminyltransferase: GCNT1 (106825720); N-acetylglucosaminyltransferase 3, mucin type: GCNT3 (106837518); beta-1,6-N-acetylglucosaminyltransferase 4: GCNT4 (106824049).
(4) From the product of step 1: Tn antigen <=> (GalNAc)1 (GlcNAc)1 (Ser/Thr)1. UDP-N-acetyl-D-glucosamine + Tn antigen <=> UDP + G00028 (R05909, EC 2.4.1.147). Catalysed by acetylgalactosaminyl-O-glycosyl-glycoprotein beta-1,3-N-acetylglucosaminyltransferase: B3GNT6 (106840415).
(5) (GalNAc)1 (GlcNAc)1 (Ser/Thr)1 <=> (GalNAc)1 (GlcNAc)2 (Ser/Thr)1. UDP-N-acetyl-D-glucosamine + G00028 <=> UDP + G00029 (R05915, EC 2.4.1.148). Catalysed by N-acetylglucosaminyltransferase 3, mucin type: GCNT3.
(6) From the product of step 1: Tn antigen <=> (GalNAc)1 (GlcNAc)1 (Ser/Thr)1. UDP-N-acetyl-D-glucosamine + Tn antigen <=> UDP + G00031 (R05910, EC 2.4.1.102). Catalysed by beta-1,3-galactosyl-O-glycosyl-glycoprotein beta-1,6-N-acetylglucosaminyltransferase: GCNT1.

[Reaction sequence 33]
(1) L-Tyrosine <=> 3-(4-Hydroxyphenyl)pyruvate. L-Tyrosine + 2-Oxoglutarate <=> 3-(4-Hydroxyphenyl)pyruvate + L-Glutamate (R00734, EC 2.6.1.1, 2.6.1.5). Catalysed by tyrosine aminotransferase: TAT; aspartate aminotransferase, cytoplasmic: GOT1L1 (106837693), GOT1 (106846693); aspartate aminotransferase, mitochondrial: GOT2 (106822221). Alternatively: L-Tyrosine + H2O + Oxygen <=> 3-(4-Hydroxyphenyl)pyruvate + Ammonia + Hydrogen peroxide (R00729, EC 1.4.3.2). Catalysed by L-amino-acid oxidase: 106840130, 106847809, IL4I1 (123281322).
(2) 3-(4-Hydroxyphenyl)pyruvate <=> Homogentisate. 3-(4-Hydroxyphenyl)pyruvate + Oxygen <=> Homogentisate + CO2 (R02521, EC 1.13.11.27). Catalysed by 4-hydroxyphenylpyruvate dioxygenase: HPD (106842300).
(3) Homogentisate <=> 4-Maleylacetoacetate. Homogentisate + Oxygen <=> 4-Maleylacetoacetate (R02519, EC 1.13.11.5). Catalysed by homogentisate 1,2-dioxygenase: HGD (106823732).
(4) 4-Maleylacetoacetate <=> 4-Fumarylacetoacetate (R03181, EC 5.2.1.2). Catalysed by maleylacetoacetate isomerase: GSTZ1 (106830958).
(5) 4-Fumarylacetoacetate <=> Acetoacetate + Fumarate. Acetoacetate + Fumarate <=> 4-Fumarylacetoacetate + H2O (R01364, EC 3.7.1.2). Catalysed by fumarylacetoacetase: FAH (106838350).

[Reaction sequence 34]
(1) GTP <=> Formamidopyrimidine nucleoside triphosphate. GTP + H2O <=> Formamidopyrimidine nucleoside triphosphate (R00428, EC 3.5.4.16). Catalysed by GTP cyclohydrolase IA: GCH1 (106846113).
(2) Formamidopyrimidine nucleoside triphosphate <=> 2,5-Diaminopyrimidine nucleoside triphosphate. Formamidopyrimidine nucleoside triphosphate + H2O <=> 2,5-Diaminopyrimidine nucleoside triphosphate + Formate (R05046, EC 3.5.4.16). Catalysed by GTP cyclohydrolase IA: GCH1.
(3) 2,5-Diaminopyrimidine nucleoside triphosphate <=> 2,5-Diamino-6-(5'-triphosphoryl-3',4'-trihydroxy-2'-oxopentyl)-amino-4-oxopyrimidine (R05048, EC 3.5.4.16). Catalysed by GTP cyclohydrolase IA: GCH1.
(4) 2,5-Diamino-6-(5'-triphosphoryl-3',4'-trihydroxy-2'-oxopentyl)-amino-4-oxopyrimidine <=> 7,8-Dihydroneopterin 3'-triphosphate. 7,8-Dihydroneopterin 3'-triphosphate + H2O <=> 2,5-Diamino-6-(5'-triphosphoryl-3',4'-trihydroxy-2'-oxopentyl)-amino-4-oxopyrimidine (R04639, EC 3.5.4.16). Catalysed by GTP cyclohydrolase IA: GCH1.
(5) 7,8-Dihydroneopterin 3'-triphosphate <=> 6-Pyruvoyltetrahydropterin. 7,8-Dihydroneopterin 3'-triphosphate <=> 6-Pyruvoyltetrahydropterin + Triphosphate (R04286, EC 4.2.3.12). Catalysed by 6-pyruvoyltetrahydropterin/6-carboxytetrahydropterin synthase: PTS (106840223).
(6) 6-Pyruvoyltetrahydropterin <=> Tetrahydrobiopterin. Tetrahydrobiopterin + 2 NADP+ <=> 6-Pyruvoyltetrahydropterin + 2 NADPH + 2 H+ (R08208, EC 1.1.1.153). Catalysed by sepiapterin reductase: SPR (106828296).

[Reaction sequence 35]
(1) UDP <=> dUDP. Reaction R02018 (RRM1, RRM2B, RRM2), as in step 7 of reaction sequence 20.
(2) dUDP <=> dUTP. Reaction R02331 (NME6, 106826468, 106826470, NME7, NME4, NME3, AK9), as in step 8 of reaction sequence 20.
(3) dUTP <=> dUMP. dUTP + H2O <=> dUMP + Diphosphate (R02100, EC 3.6.1.23). Catalysed by dUTP diphosphatase: DUT (106838666).
(4) dUMP <=> dTMP. dUMP + 5,10-Methylenetetrahydrofolate <=> Dihydrofolate + dTMP (R02101, EC 2.1.1.45). Catalysed by thymidylate synthase: TYMS (106845111).
(5) dTMP <=> dTDP. ATP + dTMP <=> ADP + dTDP (R02094, EC 2.7.4.9). Catalysed by dTMP kinase: DTYMK (106844910).
(6) dTDP <=> dTTP. ATP + dTDP <=> ADP + dTTP (R02093, EC 2.7.4.6). Catalysed by nucleoside-diphosphate kinase: NME6, 106826468, 106826470, NME7, NME4, NME3; adenylate/nucleoside-diphosphate kinase: AK9.

[Reaction sequence 36]
(1) UDP-N-acetyl-alpha-D-glucosamine <=> N-Acetyl-D-mannosamine. UDP-N-acetyl-alpha-D-glucosamine + H2O <=> N-Acetyl-D-mannosamine + UDP (R00414, EC 3.2.1.183). Catalysed by bifunctional UDP-N-acetylglucosamine 2-epimerase / N-acetylmannosamine kinase: GNE (106826848).
(2) N-Acetyl-D-mannosamine <=> N-Acetyl-D-mannosamine 6-phosphate. ATP + N-Acetyl-D-mannosamine <=> ADP + N-Acetyl-D-mannosamine 6-phosphate (R02705, EC 2.7.1.60). Catalysed by bifunctional UDP-N-acetylglucosamine 2-epimerase / N-acetylmannosamine kinase: GNE.
(3) N-Acetyl-D-mannosamine 6-phosphate <=> N-Acetylneuraminate 9-phosphate. N-Acetylneuraminate 9-phosphate + Orthophosphate <=> N-Acetyl-D-mannosamine 6-phosphate + Phosphoenolpyruvate + H2O (R04435, EC 2.5.1.56, 2.5.1.57). Catalysed by sialic acid synthase: NANS (106842931).
(4) N-Acetylneuraminate 9-phosphate <=> N-Acetylneuraminate. N-Acetylneuraminate 9-phosphate + H2O <=> N-Acetylneuraminate + Orthophosphate (R01805, EC 3.1.3.29). Catalysed by N-acylneuraminate-9-phosphatase: NANP (106826694).
(5) N-Acetylneuraminate <=> CMP-N-acetylneuraminate. CTP + N-Acetylneuraminate <=> Diphosphate + CMP-N-acetylneuraminate (R01117, EC 2.7.7.43). Catalysed by N-acylneuraminate/3-deoxy-D-glycero-D-galacto-nononate cytidylyltransferase: CMAS (106825570).
(6) CMP-N-acetylneuraminate <=> CMP-N-glycoloylneuraminate. CMP-N-acetylneuraminate + 2 Ferrocytochrome b5 + Oxygen + 2 H+ <=> CMP-N-glycoloylneuraminate + 2 Ferricytochrome b5 + H2O (R01115, EC 1.14.18.2). Catalysed by CMP-N-acetylneuraminate monooxygenase: 106837858.

[Reaction sequence 37]
(1) Pregnenolone <=> 17alpha-Hydroxypregnenolone. Reaction R03783 (CYP17A1), as in step 1 of reaction sequence 13.
(2) 17alpha-Hydroxypregnenolone <=> Dehydroepiandrosterone. Reaction R08517 (CYP17A1), as in step 2 of reaction sequence 30.
(3) Dehydroepiandrosterone <=> Androstenedione. Reaction R01837 (HSD3B2), as in step 3 of reaction sequence 30.
(4) Androstenedione <=> Testosterone. Testosterone + NAD+ <=> Androstenedione + NADH + H+ (R01836, EC 1.1.1.239, 1.1.1.51). Catalysed by aldo-keto reductase family 1 member C3: 106824650, 106827241, 106827468, 106846832, 106846833, 106846834, 123281999; 17beta-estradiol 17-dehydrogenase / 3alpha(17beta)-hydroxysteroid dehydrogenase (NAD+): HSD17B2 (106832532); 17beta-estradiol 17-dehydrogenase / all-trans-retinol dehydrogenase (NAD+) / 3alpha(17beta)-hydroxysteroid dehydrogenase (NAD+): HSD17B6; 17beta-estradiol 17-dehydrogenase / 3alpha(17beta)-hydroxysteroid dehydrogenase (NAD+) / 3-oxoacyl-[acyl-carrier protein] reductase alpha subunit: HSD17B8 (106834606). Alternatively: Testosterone + NADP+ <=> Androstenedione + NADPH + H+ (R01838, EC 1.1.1.51, 1.1.1.64). Catalysed by aldo-keto reductase family 1 member C3: 106824650, 106827241, 106827468, 106846832, 106846833, 106846834, 123281999; testosterone 17beta-dehydrogenase (NADP+): HSD17B3.
(5) Testosterone <=> Dihydrotestosterone. Dihydrotestosterone + NADP+ <=> Testosterone + NADPH + H+ (R02497, EC 1.3.1.22). Catalysed by 3-oxo-5-alpha-steroid 4-dehydrogenase 1: SRD5A1; 3-oxo-5-alpha-steroid 4-dehydrogenase 2: SRD5A2 (106847216); 3-oxo-5-alpha-steroid 4-dehydrogenase 3 / polyprenol reductase: SRD5A3 (106836922).

[Reaction sequence 38]
(1) Progesterone <=> 17alpha-Hydroxyprogesterone. Progesterone + [Reduced NADPH---hemoprotein reductase] + Oxygen <=> 17alpha-Hydroxyprogesterone + [Oxidized NADPH---hemoprotein reductase] + H2O (R02211, EC 1.14.14.19). Catalysed by steroid 17alpha-monooxygenase / 17alpha-hydroxyprogesterone deacetylase: CYP17A1.
(2) 17alpha-Hydroxyprogesterone <=> 11-Deoxycortisol. 17alpha-Hydroxyprogesterone + [Reduced NADPH---hemoprotein reductase] + Oxygen <=> 11-Deoxycortisol + [Oxidized NADPH---hemoprotein reductase] + H2O (R03326, EC 1.14.14.16). Catalysed by steroid 21-monooxygenase: CYP21A2 (106831008).
(3) 11-Deoxycortisol <=> Cortisol. 11-Deoxycortisol + 2 Reduced ferredoxin + Oxygen + 2 H+ <=> Cortisol + 2 Oxidized ferredoxin + H2O (R02843, EC 1.14.15.4). Catalysed by steroid 11beta-monooxygenase: 106827552, 123275604.
(4) Cortisol <=> Cortisone. Cortisol + NAD+ <=> Cortisone + NADH + H+ (R02834, EC 1.1.1.-). Catalysed by corticosteroid 11-beta-dehydrogenase isozyme 2: HSD11B2 (106822426). Alternatively: Cortisol + NADP+ <=> Cortisone + NADPH + H+ (R02836, EC 1.1.1.146). Catalysed by corticosteroid 11-beta-dehydrogenase isozyme 1: HSD11B1 (106827175), HSD11B1L (106832397).

[Reaction sequence 39]
(1) Ammonia <=> Carbamoyl phosphate. 2 ATP + Ammonia + CO2 + H2O <=> 2 ADP + Orthophosphate + Carbamoyl phosphate (R00149, EC 6.3.4.16). Catalysed by carbamoyl-phosphate synthase (ammonia): CPS1 (106843053).
(2) Carbamoyl phosphate + L-Ornithine <=> L-Citrulline. Carbamoyl phosphate + L-Ornithine <=> Orthophosphate + L-Citrulline (R01398, EC 2.1.3.3). Catalysed by ornithine carbamoyltransferase: OTC (106838783).
(3) L-Citrulline + L-Aspartate <=> N-(L-Arginino)succinate. ATP + L-Citrulline + L-Aspartate <=> AMP + Diphosphate + N-(L-Arginino)succinate (R01954, EC 6.3.4.5). Catalysed by argininosuccinate synthase: ASS1 (106845393).
(4) N-(L-Arginino)succinate <=> L-Arginine + Fumarate. N-(L-Arginino)succinate <=> Fumarate + L-Arginine (R01086, EC 4.3.2.1). Catalysed by argininosuccinate lyase: ASL (106831856).
(5) L-Arginine <=> L-Ornithine + Urea. L-Arginine + H2O <=> L-Ornithine + Urea (R00551, EC 3.5.3.1). Catalysed by arginase: ARG1 (106835383), ARG2 (106844773).

[Reaction sequence 40]
(1) IMP <=> Xanthosine 5'-phosphate. IMP + NAD+ + H2O <=> Xanthosine 5'-phosphate + NADH + H+ (R01130, EC 1.1.1.205). Catalysed by IMP dehydrogenase: IMPDH2 (106830674), IMPDH1 (106839524).
(2) Xanthosine 5'-phosphate <=> GMP. ATP + Xanthosine 5'-phosphate + Ammonia <=> AMP + Diphosphate + GMP (R01230, EC 6.3.5.2). Catalysed by GMP synthase (glutamine-hydrolysing): GMPS (106848435). Alternatively: ATP + Xanthosine 5'-phosphate + L-Glutamine + H2O <=> AMP + Diphosphate + GMP + L-Glutamate (R01231, EC 6.3.5.2). Catalysed by GMP synthase (glutamine-hydrolysing): GMPS.
(3) GMP <=> GDP. ATP + GMP <=> ADP + GDP (R00332, EC 2.7.4.8). Catalysed by guanylate kinase: GUK1 (106821819).
(4) GDP <=> GTP. ATP + GDP <=> ADP + GTP (R00330, EC 2.7.4.6). Catalysed by nucleoside-diphosphate kinase: NME6, 106826468, 106826470, NME7, NME4, NME3; adenylate/nucleoside-diphosphate kinase: AK9.

[Reaction sequence 41]
(1) UMP <=> UDP. ATP + UMP <=> ADP + UDP (R00158, EC 2.7.4.14). Catalysed by UMP-CMP kinase: CMPK1 (106833861); UMP-CMP kinase 2, mitochondrial: CMPK2 (106847430).
(2) UDP <=> UTP. ATP + UDP <=> ADP + UTP (R00156, EC 2.7.4.6). Catalysed by nucleoside-diphosphate kinase: NME6, 106826468, 106826470, NME7, NME4, NME3; adenylate/nucleoside-diphosphate kinase: AK9.
(3) UTP <=> CTP. ATP + UTP + Ammonia <=> ADP + Orthophosphate + CTP (R00571, EC 6.3.4.2). Catalysed by CTP synthase: CTPS2 (106845833), CTPS1 (106847806). Alternatively: ATP + UTP + L-Glutamine + H2O <=> ADP + Orthophosphate + CTP + L-Glutamate (R00573, EC 6.3.4.2). Catalysed by CTP synthase: CTPS2, CTPS1.
(4) CTP <=> CDP. ATP + CDP <=> ADP + CTP (R00570, EC 2.7.4.6). Catalysed by nucleoside-diphosphate kinase: NME6, 106826468, 106826470, NME7, NME4, NME3; adenylate/nucleoside-diphosphate kinase: AK9.

[Reaction sequence 42]
(1) Tetrahydrofolate <=> 5,10-Methylenetetrahydrofolate. 5,10-Methylenetetrahydrofolate + Glycine + H2O <=> Tetrahydrofolate + L-Serine (R00945, EC 2.1.2.1). Catalysed by glycine hydroxymethyltransferase: SHMT2 (106832993), SHMT1 (106837925).
(2) 5,10-Methylenetetrahydrofolate <=> 5,10-Methenyltetrahydrofolate. 5,10-Methylenetetrahydrofolate + NADP+ <=> 5,10-Methenyltetrahydrofolate + NADPH (R01220, EC 1.5.1.5). Catalysed by methylenetetrahydrofolate dehydrogenase (NADP+) / methenyltetrahydrofolate cyclohydrolase / formyltetrahydrofolate synthetase: MTHFD1 (106840123). Alternatively: 5,10-Methylenetetrahydrofolate + NAD+ <=> 5,10-Methenyltetrahydrofolate + NADH (R01218, EC 1.5.1.15). Catalysed by methylenetetrahydrofolate dehydrogenase(NAD+) / 5,10-methenyltetrahydrofolate cyclohydrolase: MTHFD2 (106823850), MTHFD2L (106846392).
(3) 5,10-Methenyltetrahydrofolate <=> 10-Formyltetrahydrofolate. 5,10-Methenyltetrahydrofolate + H2O <=> 10-Formyltetrahydrofolate + H+ (R01655, EC 3.5.4.9). Catalysed by methylenetetrahydrofolate dehydrogenase (NADP+) / methenyltetrahydrofolate cyclohydrolase / formyltetrahydrofolate synthetase: MTHFD1; methylenetetrahydrofolate dehydrogenase(NAD+) / 5,10-methenyltetrahydrofolate cyclohydrolase: MTHFD2, MTHFD2L.
(4) 10-Formyltetrahydrofolate <=> Tetrahydrofolate. Tetrahydrofolate + Formate + ATP <=> ADP + Orthophosphate + 10-Formyltetrahydrofolate (R00943, EC 6.3.4.3). Catalysed by methylenetetrahydrofolate dehydrogenase (NADP+) / methenyltetrahydrofolate cyclohydrolase / formyltetrahydrofolate synthetase: MTHFD1; monofunctional C1-tetrahydrofolate synthase, mitochondrial: MTHFD1L (106837310).

[Reaction sequence 43]
(1) L-Tyrosine <=> 3,4-Dihydroxy-L-phenylalanine. L-Tyrosine + Oxygen <=> 3,4-Dihydroxy-L-phenylalanine + H2O (R00731, EC 1.14.18.1). Catalysed by tyrosinase: TYR (106822679). Alternatively: Tetrahydrobiopterin + L-Tyrosine + Oxygen <=> 3,4-Dihydroxy-L-phenylalanine + Dihydrobiopterin + H2O (R01815, EC 1.14.16.2). Catalysed by tyrosine 3-monooxygenase: TH (106824091).
(2) 3,4-Dihydroxy-L-phenylalanine <=> Dopamine. 3,4-Dihydroxy-L-phenylalanine <=> Dopamine + CO2 (R02080, EC 4.1.1.28). Catalysed by aromatic-L-amino-acid/L-tryptophan decarboxylase: DDC (106822940).
(3) Dopamine <=> L-Noradrenaline. Dopamine + 2 Ascorbate + Oxygen <=> L-Noradrenaline + 2 Monodehydroascorbate + H2O (R02535, EC 1.14.17.1). Catalysed by dopamine beta-monooxygenase: DBH (106845350).
(4) L-Noradrenaline <=> L-Adrenaline. S-Adenosyl-L-methionine + L-Noradrenaline <=> S-Adenosyl-L-homocysteine + L-Adrenaline (R02533, EC 2.1.1.28). Catalysed by phenylethanolamine N-methyltransferase: PNMT (106826394).

[Reaction sequence 44]
(1) Pantothenate <=> D-4'-Phosphopantothenate. ATP + Pantothenate <=> ADP + D-4'-Phosphopantothenate (R03018, EC 2.7.1.33). Catalysed by type II pantothenate kinase: PANK1 (106830026), PANK3 (106837375), PANK2 (106847675).
(2) D-4'-Phosphopantothenate <=> (R)-4'-Phosphopantothenoyl-L-cysteine. ATP + D-4'-Phosphopantothenate + L-Cysteine <=> AMP + Diphosphate + (R)-4'-Phosphopantothenoyl-L-cysteine (R04230, EC 6.3.2.51). Catalysed by phosphopantothenate---cysteine ligase (ATP): PPCS (106847804).
(3) (R)-4'-Phosphopantothenoyl-L-cysteine <=> Pantetheine 4'-phosphate. (R)-4'-Phosphopantothenoyl-L-cysteine <=> Pantetheine 4'-phosphate + CO2 (R03269, EC 4.1.1.36). Catalysed by phosphopantothenoylcysteine decarboxylase: PPCDC (106831278).
(4) Pantetheine 4'-phosphate <=> Dephospho-CoA. ATP + Pantetheine 4'-phosphate <=> Diphosphate + Dephospho-CoA (R03035, EC 2.7.7.3). Catalysed by phosphopantetheine adenylyltransferase / dephospho-CoA kinase: COASY (106826276).
(5) Dephospho-CoA <=> CoA. ATP + Dephospho-CoA <=> ADP + CoA (R00130, EC 2.7.1.24). Catalysed by phosphopantetheine adenylyltransferase / dephospho-CoA kinase: COASY.

[Reaction sequence 45]
(1) Palmitoyl-CoA <=> 3-Dehydrosphinganine. Palmitoyl-CoA + L-Serine <=> 3-Dehydrosphinganine + CoA + CO2 (R01281, EC 2.3.1.50). Catalysed by serine palmitoyltransferase: SPTLC2 (106834811), SPTLC1 (106839744), SPTLC3 (106846835).
(2) 3-Dehydrosphinganine <=> Sphinganine. Sphinganine + NADP+ <=> 3-Dehydrosphinganine + NADPH + H+ (R02978, EC 1.1.1.102). Catalysed by 3-dehydrosphinganine reductase: KDSR (106832882).
(3) Sphinganine <=> Dihydroceramide. Acyl-CoA + Sphinganine <=> CoA + Dihydroceramide (R06517, EC 2.3.1.291, 2.3.1.297, 2.3.1.298, 2.3.1.299). Catalysed by sphingoid base N-stearoyltransferase: CERS1 (106846409); sphingoid base N-palmitoyltransferase: CERS6 (106843426), CERS5 (106845048); very-long-chain ceramide synthase: CERS4 (106844495), CERS2 (106846528); very-long-chain ceramide synthase / ultra-long-chain ceramide synthase: CERS3 (106839474).
(4) Dihydroceramide <=> N-Acylsphingosine. Dihydroceramide + 2 Ferrocytochrome b5 + Oxygen + 2 H+ <=> N-Acylsphingosine + 2 Ferricytochrome b5 + 2 H2O (R06519, EC 1.14.19.17). Catalysed by sphingolipid 4-desaturase/C4-monooxygenase: DEGS1 (106833179), DEGS2 (106839663).
(5) N-Acylsphingosine <=> Sphingosine. N-Acylsphingosine + H2O <=> Fatty acid + Sphingosine (R01494, EC 3.5.1.23). Catalysed by alkaline ceramidase: ACER1 (106832753), ACER2 (106834022); acid ceramidase: ASAH1 (106828200); neutral ceramidase: 106847425.

[Reaction sequence 46]
(1) (Glc)3 (GlcNAc)2 (Man)9 (Asn)1 <=> (Glc)2 (GlcNAc)2 (Man)9 (Asn)1. H2O + G00009 <=> beta-D-Glucose + G00171 (R05979, EC 3.2.1.106). Catalysed by mannosyl-oligosaccharide glucosidase: MOGS (106823842).
(2) (Glc)2 (GlcNAc)2 (Man)9 (Asn)1 <=> (Glc)1 (GlcNAc)2 (Man)9 (Asn)1. H2O + G00171 <=> D-Glucose + G00010 (R05980, EC 3.2.1.207). Catalysed by mannosyl-oligosaccharide alpha-1,3-glucosidase: GANAB (106826835).
(3) (Glc)1 (GlcNAc)2 (Man)9 (Asn)1 <=> (GlcNAc)2 (Man)9 (Asn)1. H2O + G00010 <=> D-Glucose + G00011 (R05981, EC 3.2.1.207). Catalysed by mannosyl-oligosaccharide alpha-1,3-glucosidase: GANAB.
(4) (GlcNAc)2 (Man)9 (Asn)1 <=> (GlcNAc)2 (Man)8 (Asn)1. H2O + G00011 <=> D-Mannose + G10694 (R06722, EC 3.2.1.209). Catalysed by endoplasmic reticulum Man9GlcNAc2 1,2-alpha-mannosidase: 106845522, 123289508.
(5) (GlcNAc)2 (Man)8 (Asn)1 <=> (GlcNAc)2 (Man)5 (Asn)1. G10694 + 3 H2O <=> G00012 + 3 D-Mannose (R12479, EC 3.2.1.113). Catalysed by mannosyl-oligosaccharide alpha-1,2-mannosidase: MAN1A1 (106830488), MAN1A2 (106835703), MAN1C1 (106839943).

[Reaction sequence 47 (genes listed for only part of it)]
(1) Keratan sulfate <=> (Gal)2 (GlcNAc)2 (S)3. Reaction R07805. No gene is listed for this step.
(2) (Gal)2 (GlcNAc)2 (S)3 <=> (Gal)2 (GlcNAc)2 (S)2. G01945 + H2O <=> G01977 + Sulfate (R07806, EC 3.1.6.4). Catalysed by N-acetylgalactosamine-6-sulfatase: GALNS (106828247).
(3) (Gal)2 (GlcNAc)2 (S)2 <=> (Gal)1 (GlcNAc)2 (S)2. G01977 + H2O <=> G13073 + D-Galactose (R07807, EC 3.2.1.23). Catalysed by beta-galactosidase: GLB1 (106838003).
(4) (Gal)1 (GlcNAc)2 (S)2 <=> (Gal)1 (GlcNAc)2 (S)1. G13073 + H2O <=> G13074 + Sulfate (R07808, EC 3.1.6.14). Catalysed by N-acetylglucosamine-6-sulfatase: GNS.
(5) (Gal)1 (GlcNAc)2 (S)1 <=> (Gal)1 (GlcNAc)1 (S)1. G13074 + H2O <=> G01391 + N-Acetyl-D-glucosamine (R07809, EC 3.2.1.52). Catalysed by hexosaminidase: HEXB (106824017), HEXA (106836641).
  Alternative to steps 4-5: (Gal)1 (GlcNAc)2 (S)2 <=> (Gal)1 (GlcNAc)1 (S)1. G13073 + H2O <=> G01391 + N-Acetyl-D-glucosamine 6-sulfate (R07810, EC 3.2.1.52). Catalysed by hexosaminidase: HEXB, HEXA.

[Reaction sequence 48]
(1) GTP <=> (8S)-3',8-Cyclo-7,8-dihydroguanosine 5'-triphosphate. GTP + S-Adenosyl-L-methionine + Reduced acceptor <=> (8S)-3',8-Cyclo-7,8-dihydroguanosine 5'-triphosphate + 5'-Deoxyadenosine + L-Methionine + Acceptor (R09394, EC 4.1.99.22). Catalysed by GTP 3',8-cyclase / cyclic pyranopterin monophosphate synthase: MOCS1 (106824554).
(2) (8S)-3',8-Cyclo-7,8-dihydroguanosine 5'-triphosphate <=> Precursor Z. (8S)-3',8-Cyclo-7,8-dihydroguanosine 5'-triphosphate + H2O <=> Precursor Z + Diphosphate (R11372, EC 4.6.1.17). Catalysed by GTP 3',8-cyclase / cyclic pyranopterin monophosphate synthase: MOCS1.
(3) Precursor Z <=> Molybdopterin. Precursor Z + 2 Thiocarboxy-[sulfur-carrier protein] <=> Molybdopterin + 2 Sulfur-carrier protein (R09395, EC 2.8.1.12). Catalysed by molybdopterin synthase catalytic subunit: MOCS2 (106843346).
(4) Molybdopterin <=> Adenylated molybdopterin. ATP + Molybdopterin <=> Diphosphate + Adenylated molybdopterin (R09726, EC 2.7.7.75). Catalysed by gephyrin: GPHN (106843750).

This pathway is Metabolic pathways - Equus asinus (ass).
KEGG pathway eai01100
